Cardiolipin Biosynthesis CL(17:0/19:0/17:0/19:0) (SMP0668750)

Organism: Escherichia coli (strain ATCC 8739 / DSM 1576 / Crooks)
Category: Metabolite Pathway / Metabolic

Summary:
Phospholipids are membrane components in E. coli. The major phospholipids of E. coli are phosphatidylethanolamine, phosphatidylglycerol, and cardiolipin. All phospholipids contain sn-glycerol-3-phosphate esterified with fatty acids at the sn-1 and sn-2 positions. The reaction starts from a glycerone phosphate (dihydroxyacetone phosphate) produced in glycolysis. The glycerone phosphate is transformed into an sn-glycerol 3-phosphate (glycerol 3 phosphate) by NADPH-driven glycerol-3-phosphate dehydrogenase. sn-Glycerol 3-phosphate is transformed to a 1-acyl-sn-glycerol 3-phosphate (lysophosphatidic acid). This can be achieved by an sn-glycerol-3-phosphate acyltransferase that interacts either with a long-chain acyl-CoA or with an acyl-[acp]. The 1-acyl-sn-glycerol 3-phosphate is transformed into a 1,2-diacyl-sn-glycerol 3-phosphate (phosphatidic acid) through a 1-acylglycerol-3-phosphate O-acyltransferase. This compound is then converted into a CPD-diacylglycerol through a CTP phosphatidate cytididyltransferase. CPD-diacylglycerol can be transformed either into an L-1-phosphatidylserine or an L-1-phosphatidylglycerol-phosphate through a phosphatidylserine synthase or a phosphatidylglycerophosphate synthase, respectively. The L-1-phosphatidylserine transforms into L-1-phosphatidylethanolamine through a phosphatidylserine decarboxylase. On the other hand, L-1-phosphatidylglycerol-phosphate gets transformed into an L-1-phosphatidyl-glycerol through a phosphatidylglycerophosphatase. These 2 products combine to produce a cardiolipin and an ethanolamine. The L-1 phosphatidyl-glycerol can also interact with cardiolipin synthase resulting in a glycerol and a cardiolipin.

References:
PMID 8041620, PMID 9278503, PMID 16738553, PMID 10074094, PMID 6251087, PMID 6997313, PMID 1557036, PMID 2995358, PMID 2002065, PMID 9205837, PMID 3042771, PMID 7610040, PMID 3003065, PMID 8195097, PMID 9097040, PMID 2846511, PMID 8940025